Cardiolipin Biosynthesis CL(i-14:0/i-15:0/19:0/i-20:0) (PW449742)

Organism: Homo sapiens
Category: Metabolic

Summary:
Cardiolipin (CL) is an important component of the inner mitochondrial membrane where it constitutes about 20% of the total lipid composition. It is essential for the optimal function of numerous enzymes that are involved in mitochondrial energy metabolism (Wikipedia). Cardiolipin biosynthesis occurs mainly in the mitochondria, but there also exists an alternative synthesis route for CDP-diacylglycerol that takes place in the endoplasmic reticulum. This second route may supplement this pathway. All membrane-localized enzymes are coloured dark green in the image. First, dihydroxyacetone phosphate (or glycerone phosphate) from glycolysis is used by the cytosolic enzyme glycerol-3-phosphate dehydrogenase [NAD(+)] to synthesize sn-glycerol 3-phosphate. Second, the mitochondrial outer membrane enzyme glycerol-3-phosphate acyltransferase esterifies an acyl-group to the sn-1 position of sn-glycerol 3-phosphate to form 1-acyl-sn-glycerol 3-phosphate (lysophosphatidic acid or LPA). Third, the enzyme 1-acyl-sn-glycerol-3-phosphate acyltransferase converts LPA into phosphatidic acid (PA or 1,2-diacyl-sn-glycerol 3-phosphate) by esterifying an acyl-group to the sn-2 position of the glycerol backbone. PA is then transferred to the inner mitochondrial membrane to continue cardiolipin synthesis. Fourth, magnesium-dependent phosphatidate cytidylyltransferase catalyzes the conversion of PA into CDP-diacylglycerol. Fifth, CDP-diacylglycerol--glycerol-3-phosphate 3-phosphatidyltransferase synthesizes phosphatidylglycerophosphate (PGP). Sixth, phosphatidylglycerophosphatase and protein-tyrosine phosphatase dephosphorylates PGP to form phosphatidylglycerol (PG). Last, cardiolipin synthase catalyzes the synthesis of cardiolipin by transferring a phosphatidyl group from a second CDP-diacylglycerol to PG. It requires a divalent metal cation cofactor.

Proteins:
Glycerol-3-phosphate dehydrogenase [NAD(+)], cytoplasmic (GPD1, P21695); 1-Acyl-sn-glycerol-3-phosphate acyltransferase epsilon (AGPAT5, Q9NUQ2); Phosphatidate cytidylyltransferase 2 (CDS2, O95674); CDP-diacylglycerol--glycerol-3-phosphate 3-phosphatidyltransferase, mitochondrial (PGS1, Q32NB8); Phosphatidylglycerophosphatase and protein-tyrosine phosphatase 1 (PTPMT1, Q8WUK0); Cardiolipin synthase (CRLS1, Q9UJA2); Glycerol-3-phosphate acyltransferase

Genes in the diagram:
GPAM

Metabolites:
CDP-DG(i-14:0/i-15:0); Coenzyme A; Cytidine monophosphate; Cytidine triphosphate; Dihydroxyacetone phosphate; Glycerol 3-phosphate; Hydrogen Ion; Isopentadecanoyl-CoA; Isotetradecanoyl-CoA; LysoPA(i-14:0/0:0); NAD; NADH; PA(i-14:0/i-15:0); PG(16:0/16:0); PGP(i-14:0/i-15:0); Phosphate; Pyrophosphate; Water

Reactions among these elements:
1. Dihydroxyacetone phosphate + NADH => Glycerol 3-phosphate + NAD; catalysed by Glycerol-3-phosphate dehydrogenase [NAD(+)], cytoplasmic (GPD1)
2. Isotetradecanoyl-CoA + Glycerol 3-phosphate => Coenzyme A + LysoPA(i-14:0/0:0); catalysed by Glycerol-3-phosphate acyltransferase (GPAM)
3. LysoPA(i-14:0/0:0) + Isopentadecanoyl-CoA => PA(i-14:0/i-15:0) + Coenzyme A; catalysed by 1-Acyl-sn-glycerol-3-phosphate acyltransferase epsilon (AGPAT5)
4. Cytidine triphosphate + PA(i-14:0/i-15:0) => Pyrophosphate + CDP-DG(i-14:0/i-15:0); catalysed by Phosphatidate cytidylyltransferase 2 (CDS2)
5. CDP-DG(i-14:0/i-15:0) + Glycerol 3-phosphate => PGP(i-14:0/i-15:0) + Cytidine monophosphate; catalysed by CDP-diacylglycerol--glycerol-3-phosphate 3-phosphatidyltransferase, mitochondrial (PGS1)

References:
PMID 16678169, PMID 21173190, PMID 22409430, PMID 18238778, PMID 16460752